Porphyrin and chlorophyll metabolism in Aspergillus nidulans FGSC A4
Subsystem of Aspergillus_nidulans_FGSC_A4_GCF_000149205.2-O--119.93548155246953 (zoey-rw/soil_microbe_GEMs), a genome-scale metabolic model of Aspergillus nidulans FGSC A4. It holds 12 reactions and 10 genes.
The model file names no subsystems; reactions are grouped by the subsystem or pathway that their identifiers have in BiGG, VMH, KEGG or MetaCyc, so a group may be only a fragment of its pathway.

1. protoporphyrinogen-IX:oxygen oxidoreductase (1.3.3.4) (UF00615_M)
   3 dioxygen + protoporphyrinogen(2-) -> 3 hydrogen peroxide + protoporphyrin(2-)  (mitochondrion)
   Genes: XP_661524.1

2. protoheme ferro-lyase (protoporphyrin-forming) (4.99.1.1) (UF02154_M)
   iron(2+) + protoporphyrin(2-) -> 2 H+ + ferroheme b  (mitochondrion)
   Genes: XP_681021.1

3. Cytochrome c apocytochrome-c-lyase (4.4.1.17) (UF02146_M)
   ferroheme b <-> ferrocytochrome c  (mitochondrion)
   Genes: XP_664594.1

4. 5-aminolevulinate hydro-lyase (adding 5-aminolevulinate and cyclizing porphobilinogen-forming) (4.2.1.24 (UF02092_C)
   2 5-amino-4-oxopentanoate + H+ -> 2 H2O + porphobilinogen(1-)  (cytosol)
   Genes: XP_659007.1

5. porphobilinogen:(4-[2-carboxyethyl]-3-[carboxymethyl]pyrrol-2-yl)methyltransferase (hydrolysing) (2.5.1.61) (UF01171_C)
   H2O + 4 porphobilinogen(1-) -> hydroxymethylbilane + 4 ammonium  (cytosol)
   Genes: XP_657725.1

6. Hydroxymethylbilane hydro-lyase(cyclizing) (4.2.1.75) (UF02111_C)
   hydroxymethylbilane -> H2O + uroporphyrinogen III(8-)  (cytosol)

7. S-adenosyl-L-methionine:uroporphyrin-III C-methyltransferase (2.1.1.107) (UF00826_C)
   2 S-adenosyl-L-methionine zwitterion + uroporphyrinogen III(8-) -> 2 S-adenosyl-L-homocysteine zwitterion + dihydrosirohydrochlorin + 4 H+  (cytosol)
   Genes: XP_662378.1

8. S-Adenosyl-L-methionine:uroporphyrin-III C-methyltransferase (1.3.1.76) (UF00608_C)
   dihydrosirohydrochlorin + NAD(1-) -> H+ + NADH(2-) + sirohydrochlorin(8-)  (cytosol)
   Genes: XP_664314.1

9. S-Adenosyl-L-methionine:uroporphyrin-III C-methyltransferase (4.99.1.4) (UF02155_C)
   iron(2+) + sirohydrochlorin(8-) -> 2 H+ + siroheme(8-)  (cytosol)
   Genes: XP_664314.1

10. Uroporphyrinogen-III carboxy-lyase (4.1.1.37) (UF01896_C)
   4 H+ + uroporphyrinogen III(8-) -> 4 CO2 + coproporphyrinogen III(4-)  (cytosol)
   Genes: XP_660337.1

11. Coproporphyrinogen:oxygen oxidoreductase(decarboxylating) (1.3.3.3) (UF00614_C)
   coproporphyrinogen III(4-) + 2 H+ + dioxygen -> 2 CO2 + 2 H2O + protoporphyrinogen(2-)  (cytosol)
   Genes: XP_662734.1

12. L-glutamate:tRNA(Glu) ligase (AMP-forming) (6.1.1.17|6.1.1.24) (UF02252_C)
   ATP(4-) + L-glutamate + tRNA(Glu) -> AMP(2-) + Glu-tRNA(Glu) + diphosphate(3-)  (cytosol)
   Genes: XP_681493.1

Genes: XP_664314.1, XP_662734.1, XP_661524.1, XP_662378.1, XP_657725.1, XP_660337.1, XP_659007.1, XP_664594.1, XP_681021.1, XP_681493.1